AGORA2 Bacillus atrophaeus UCMB 5137: Fructose and mannose metabolism
Organism: Bacillus atrophaeus UCMB 5137
22 reactions and 39 genes.

1. Allulose 6-phosphate epimerase, EC 5.1.3, 5.1.3.-
   Allulose 6-phosphate <=> D-Fructose 6-phosphate  (cytosol)
   Genes: D068_RS12230

2. ADP:D-fructose-6-phosphate 1-phosphotransferase
   ADP + D-Fructose 6-phosphate <=> AMP + D-Fructose 1,6-bisphosphate + H+  (cytosol)
   Genes: rbsK [WP_010790123.1] or D068_RS16745

3. ITP:D-fructose-6-phosphate 1-phosphotransferase
   D-Fructose 6-phosphate + ITP(3-) <=> D-Fructose 1,6-bisphosphate + H+ + IDP(3-)  (cytosol)
   Genes: D068_RS19410 or D068_RS19405

4. mannitol-1-phosphate 5-dehydrogenase, EC 1.1.1.17
   D-Mannitol 1-phosphate + NAD+ <=> D-Fructose 6-phosphate + H+ + NADH  (cytosol)
   Genes: (WP_010789687.1 or D068_RS11760) or (WP_010789687.1 or D068_RS11760)

5. Mannose-6-Phosphate Isomerase, EC 5.3.1.8
   D-Mannose 6-phosphate <=> D-Fructose 6-phosphate  (cytosol)
   Genes: (D068_RS16665 or D068_RS00300 or WP_010790108.1) or WP_010787663.1

6. UTP:D-Fructose-6-Phosphate 1-Phosphotransferase
   D-Fructose 6-phosphate + UTP => D-Fructose 1,6-bisphosphate + H+ + UDP  (cytosol)
   Genes: D068_RS19405 or D068_RS19410

7. ATP:erythritol 4-phosphotransferase
   ATP + Erythritol <=> ADP + D-Erythritol 4-phosphate  (cytosol)
   Genes: WP_010788064.1 or D068_RS02830

8. Fructose-2, 6-Bisphosphate 2-Phosphatase, EC 3.1.3.46
   beta-D-fructofuranose 2,6-bisphosphate(4-) + H2O => D-Fructose 6-phosphate + phosphate  (cytosol)
   Genes: D068_RS02775 or D068_RS02025

9. Fucokinase, EC 2.7.1.52
   ATP + L-fucose => ADP + L-Fucose 1-phosphate + H+  (cytosol)
   Genes: WP_010788477.1 or D068_RS05425

10. Alpha-galactosidase (EC 3.2.1.22)
   H2O + mannotriose (beta-1,4) <=> D-Galactose + Melibiose  (cytosol)
   Genes: WP_010787890.1 or D068_RS02315

11. Phosphomannomutase, EC 5.4.2.8
   D-Mannose 1-phosphate <=> D-Mannose 6-phosphate  (cytosol)
   Genes: WP_010788065.1

12. L-rhamnose isomerase, EC 5.3.1.14
   L-Rhamnose <=> L-Rhamnulose  (cytosol)
   Genes: (D068_RS14360 or WP_010789745.1) or (D068_RS14360 or WP_010789745.1)

13. rhamnulokinase, EC 2.7.1.5
   ATP + L-Rhamnulose => ADP + H+ + L-Rhamnulose 1-phosphate  (cytosol)
   Genes: D068_RS14370 or WP_010789747.1

14. Rhamnulose-1-phosphate aldolase, EC 4.1.2.19
   L-Rhamnulose 1-phosphate <=> Dihydroxyacetone phosphate + (S)-lactaldehyde  (cytosol)
   Genes: D068_RS14380 and D068_RS14380

15. D-Fructose 1-Phosphate D-Glyceraldehyde-3-Phosphate-Lyase, EC 4.1.2.13
   D-Fructose 1-phosphate <=> Dihydroxyacetone phosphate + D-Glyceraldehyde  (cytosol)
   Genes: D068_RS18620 or D068_RS17390

16. Triokinase, EC 2.7.1.28
   ATP + D-Glyceraldehyde => ADP + Glyceraldehyde 3-phosphate + H+  (cytosol)
   Genes: WP_010790477.1 or D068_RS18760 or D068_RS10715

17. D-Sorbitol Dehydrogenase (D-Fructose Producing), EC 1.1.1.14, 1.1.1.15
   NAD+ + D-glucitol => D-Fructose + H+ + NADH  (cytosol)
   Genes: WP_010787800.1 or D068_RS10510 or WP_010787447.1 or D068_RS01055

18. Hexokinase (D-Fructose:ATP), EC 2.7.1.1, 2.7.1.4
   ATP + D-Fructose => ADP + D-Fructose 6-phosphate + H+  (cytosol)

19. Ketohexokinase, EC 2.7.1.3
   ATP + D-Fructose => ADP + D-Fructose 1-phosphate + H+  (cytosol)
   Genes: D068_RS09495

20. xylose isomerase, EC 5.3.1.5
   D-glucose <=> D-Fructose  (cytosol)
   Genes: D068_RS14465 or AAHT65_RS01490 [WP_003327190.1]

21. salicylaldehyde:NAD+ oxidoreductase
   H2O + NAD+ + Salicylaldehyde <=> 2 H+ + NADH + Salicylic acid, o-Hydroxybenzoic acid  (cytosol)
   Genes: WP_010788639.1 or D068_RS06600

22. UTP:D-Tagatose 6-phosphate 1-phosphotransferase
   D-Tagatose 6-phosphate + UTP <=> H+ + D-Tagatose 1,6-biphosphate + UDP  (cytosol)
   Genes: D068_RS19405 or D068_RS19410

Genes: rbsK, D068_RS16745, D068_RS12230, WP_010788064.1, D068_RS02830, D068_RS18620, D068_RS17390, D068_RS02775, D068_RS02025, WP_010788477.1, D068_RS05425, D068_RS19410, D068_RS19405, D068_RS09495, WP_010789687.1, D068_RS11760, D068_RS16665, D068_RS00300, WP_010790108.1, WP_010787663.1, WP_010787890.1, D068_RS02315, WP_010788065.1, D068_RS14360, WP_010789745.1, D068_RS14370, WP_010789747.1, D068_RS14380, WP_010787800.1, D068_RS10510, WP_010787447.1, D068_RS01055, WP_010788639.1, D068_RS06600, WP_010790477.1, D068_RS18760, D068_RS10715, D068_RS14465, AAHT65_RS01490